Glycine, serine, alanine, and threonine metabolism in Escherichia coli SE11
Subsystem of Escherichia coli SE11 (cgj-tang/MAMBO_MCMC_run), a genome-scale metabolic model of Escherichia coli SE11. It holds 4 reactions and 7 genes.
The model file names no subsystems; reactions are grouped by the subsystem or pathway that their identifiers have in BiGG, VMH, KEGG or MetaCyc, so a group may be only a fragment of its pathway.

1. aspartate kinase, irreversible
   L-aspartate(1-) + ATP -> 4-Phospho-L-aspartate + ADP  (cytosol)
   Genes: 409438.11.peg.117 [g195] or 6666666.59080.peg.4462 [g196] or 6666666.59080.peg.4546 [g197] or 6666666.59080.peg.4676 [g198]

2. homoserine dehydrogenase (NADH), EC 1.1.1.3
   L-homoserine + Nicotinamide adenine dinucleotide <-> L-Aspartate 4-semialdehyde + proton + Nicotinamide adenine dinucleotide - reduced  (cytosol)
   Genes: 409438.11.peg.117 [g195] or 6666666.59080.peg.4462 [g196]

3. 3-Phospho-D-glycerateNAD+ 2-oxidoreductase, EC 1.1.1.95
   3-Phospho-D-glycerate + Nicotinamide adenine dinucleotide <-> 3-phosphonatooxypyruvate(3-) + proton + Nicotinamide adenine dinucleotide - reduced  (cytosol)
   Genes: 6666666.59080.peg.3392 [g850] or 6666666.59080.peg.404 [g851]

4. Threonine Aldolase, EC 4.1.2.5
   L-threonine <-> acetaldehyde + Glycine  (cytosol)
   Genes: 6666666.59080.peg.1072 [g1019]